Diacylglycerol O-acyltransferase (Diacylglycerol O-acyltransferase 1, DGAT1, UniProt O75907) (part 86 of 91)

Organism: Homo sapiens

Reactions catalysed:
DG(i-22:0/10:0/0:0) + Isotetradecanoyl-CoA => TG(i-22:0/10:0/i-14:0) + Coenzyme A
DG(i-22:0/10:0/0:0) + Isopentadecanoyl-CoA => TG(i-22:0/10:0/i-15:0) + Coenzyme A
DG(i-22:0/10:0/0:0) + Isohexadecanoyl-CoA => TG(i-22:0/10:0/i-16:0) + Coenzyme A
DG(i-22:0/10:0/0:0) + Isoheptadecanoyl-CoA => TG(i-22:0/10:0/i-17:0) + Coenzyme A
DG(i-22:0/10:0/0:0) + Isooctadecanoyl-CoA => TG(i-22:0/10:0/i-18:0) + Coenzyme A
DG(i-22:0/10:0/0:0) + Isononadecanoyl-CoA => TG(i-22:0/10:0/i-19:0) + Coenzyme A
DG(i-22:0/10:0/0:0) + Isoeicosanoyl-CoA => TG(i-22:0/10:0/i-20:0) + Coenzyme A
DG(i-22:0/10:0/0:0) + Isoheneicosanoyl-CoA => TG(i-22:0/10:0/i-21:0) + Coenzyme A
DG(i-22:0/10:0/0:0) + Isotetracosanoyl-CoA => TG(i-22:0/10:0/i-24:0) + Coenzyme A
DG(i-22:0/12:0/0:0) + Decanoyl-CoA => TG(i-22:0/12:0/10:0) + Coenzyme A
DG(i-22:0/12:0/0:0) + Lauroyl-CoA => TG(i-22:0/12:0/12:0) + Coenzyme A
DG(i-22:0/12:0/0:0) + Tridecanoyl-CoA => TG(i-22:0/12:0/13:0) + Coenzyme A
DG(i-22:0/12:0/0:0) + Tetradecanoyl-CoA  => TG(i-22:0/12:0/14:0) + Coenzyme A
DG(i-22:0/12:0/0:0) + Pentadecanoyl-CoA => TG(i-22:0/12:0/15:0) + Coenzyme A
DG(i-22:0/12:0/0:0) + Palmityl-CoA => TG(i-22:0/12:0/16:0) + Coenzyme A
DG(i-22:0/12:0/0:0) + Heptadecanoyl-CoA => TG(i-22:0/12:0/17:0) + Coenzyme A
DG(i-22:0/12:0/0:0) + Stearoyl-CoA => TG(i-22:0/12:0/18:0) + Coenzyme A
DG(i-22:0/12:0/0:0) + Nonadecanoyl-CoA => TG(i-22:0/12:0/19:0) + Coenzyme A
DG(i-22:0/12:0/0:0) + Eicosanoyl-CoA => TG(i-22:0/12:0/20:0) + Coenzyme A
DG(i-22:0/12:0/0:0) + Heneicosanoyl-CoA => TG(i-22:0/12:0/21:0) + Coenzyme A
DG(i-22:0/12:0/0:0) + Docosanoyl-CoA => TG(i-22:0/12:0/22:0) + Coenzyme A
DG(i-22:0/12:0/0:0) + Octanoyl-CoA => TG(i-22:0/12:0/8:0) + Coenzyme A
DG(i-22:0/12:0/0:0) + Anteisotridecanoyl-CoA => TG(i-22:0/12:0/a-13:0) + Coenzyme A
DG(i-22:0/12:0/0:0) + Anteisopentadecanoyl-CoA => TG(i-22:0/12:0/a-15:0) + Coenzyme A
DG(i-22:0/12:0/0:0) + Anteisoheptadecanoyl-CoA => TG(i-22:0/12:0/a-17:0) + Coenzyme A
DG(i-22:0/12:0/0:0) + Anteisoheneicosanoyl-CoA => TG(i-22:0/12:0/a-21:0) + Coenzyme A
DG(i-22:0/12:0/0:0) + Anteisopentacosanoyl-CoA => TG(i-22:0/12:0/a-25:0) + Coenzyme A
DG(i-22:0/12:0/0:0) + Isododecanoyl-CoA => TG(i-22:0/12:0/i-12:0) + Coenzyme A
DG(i-22:0/12:0/0:0) + Isotridecanoyl-CoA => TG(i-22:0/12:0/i-13:0) + Coenzyme A
DG(i-22:0/12:0/0:0) + Isotetradecanoyl-CoA => TG(i-22:0/12:0/i-14:0) + Coenzyme A
DG(i-22:0/12:0/0:0) + Isopentadecanoyl-CoA => TG(i-22:0/12:0/i-15:0) + Coenzyme A
DG(i-22:0/12:0/0:0) + Isohexadecanoyl-CoA => TG(i-22:0/12:0/i-16:0) + Coenzyme A
DG(i-22:0/12:0/0:0) + Isoheptadecanoyl-CoA => TG(i-22:0/12:0/i-17:0) + Coenzyme A
DG(i-22:0/12:0/0:0) + Isooctadecanoyl-CoA => TG(i-22:0/12:0/i-18:0) + Coenzyme A
DG(i-22:0/12:0/0:0) + Isononadecanoyl-CoA => TG(i-22:0/12:0/i-19:0) + Coenzyme A
DG(i-22:0/12:0/0:0) + Isoeicosanoyl-CoA => TG(i-22:0/12:0/i-20:0) + Coenzyme A
DG(i-22:0/12:0/0:0) + Isoheneicosanoyl-CoA => TG(i-22:0/12:0/i-21:0) + Coenzyme A
DG(i-22:0/12:0/0:0) + Isotetracosanoyl-CoA => TG(i-22:0/12:0/i-24:0) + Coenzyme A
DG(i-22:0/13:0/0:0) + Decanoyl-CoA => TG(i-22:0/13:0/10:0) + Coenzyme A
DG(i-22:0/13:0/0:0) + Lauroyl-CoA => TG(i-22:0/13:0/12:0) + Coenzyme A
DG(i-22:0/13:0/0:0) + Tridecanoyl-CoA => TG(i-22:0/13:0/13:0) + Coenzyme A
DG(i-22:0/13:0/0:0) + Tetradecanoyl-CoA  => TG(i-22:0/13:0/14:0) + Coenzyme A
DG(i-22:0/13:0/0:0) + Pentadecanoyl-CoA => TG(i-22:0/13:0/15:0) + Coenzyme A
DG(i-22:0/13:0/0:0) + Palmityl-CoA => TG(i-22:0/13:0/16:0) + Coenzyme A
DG(i-22:0/13:0/0:0) + Heptadecanoyl-CoA => TG(i-22:0/13:0/17:0) + Coenzyme A
DG(i-22:0/13:0/0:0) + Stearoyl-CoA => TG(i-22:0/13:0/18:0) + Coenzyme A
DG(i-22:0/13:0/0:0) + Nonadecanoyl-CoA => TG(i-22:0/13:0/19:0) + Coenzyme A
DG(i-22:0/13:0/0:0) + Eicosanoyl-CoA => TG(i-22:0/13:0/20:0) + Coenzyme A
DG(i-22:0/13:0/0:0) + Heneicosanoyl-CoA => TG(i-22:0/13:0/21:0) + Coenzyme A
DG(i-22:0/13:0/0:0) + Docosanoyl-CoA => TG(i-22:0/13:0/22:0) + Coenzyme A
DG(i-22:0/13:0/0:0) + Octanoyl-CoA => TG(i-22:0/13:0/8:0) + Coenzyme A
DG(i-22:0/13:0/0:0) + Anteisotridecanoyl-CoA => TG(i-22:0/13:0/a-13:0) + Coenzyme A
DG(i-22:0/13:0/0:0) + Anteisopentadecanoyl-CoA => TG(i-22:0/13:0/a-15:0) + Coenzyme A
DG(i-22:0/13:0/0:0) + Anteisoheptadecanoyl-CoA => TG(i-22:0/13:0/a-17:0) + Coenzyme A
DG(i-22:0/13:0/0:0) + Anteisoheneicosanoyl-CoA => TG(i-22:0/13:0/a-21:0) + Coenzyme A
DG(i-22:0/13:0/0:0) + Anteisopentacosanoyl-CoA => TG(i-22:0/13:0/a-25:0) + Coenzyme A
DG(i-22:0/13:0/0:0) + Isododecanoyl-CoA => TG(i-22:0/13:0/i-12:0) + Coenzyme A
DG(i-22:0/13:0/0:0) + Isotridecanoyl-CoA => TG(i-22:0/13:0/i-13:0) + Coenzyme A
DG(i-22:0/13:0/0:0) + Isotetradecanoyl-CoA => TG(i-22:0/13:0/i-14:0) + Coenzyme A
DG(i-22:0/13:0/0:0) + Isopentadecanoyl-CoA => TG(i-22:0/13:0/i-15:0) + Coenzyme A
DG(i-22:0/13:0/0:0) + Isohexadecanoyl-CoA => TG(i-22:0/13:0/i-16:0) + Coenzyme A
DG(i-22:0/13:0/0:0) + Isoheptadecanoyl-CoA => TG(i-22:0/13:0/i-17:0) + Coenzyme A
DG(i-22:0/13:0/0:0) + Isooctadecanoyl-CoA => TG(i-22:0/13:0/i-18:0) + Coenzyme A
DG(i-22:0/13:0/0:0) + Isononadecanoyl-CoA => TG(i-22:0/13:0/i-19:0) + Coenzyme A
DG(i-22:0/13:0/0:0) + Isoeicosanoyl-CoA => TG(i-22:0/13:0/i-20:0) + Coenzyme A
DG(i-22:0/13:0/0:0) + Isoheneicosanoyl-CoA => TG(i-22:0/13:0/i-21:0) + Coenzyme A
DG(i-22:0/13:0/0:0) + Isotetracosanoyl-CoA => TG(i-22:0/13:0/i-24:0) + Coenzyme A
DG(i-22:0/14:0/0:0) + Decanoyl-CoA => TG(i-22:0/14:0/10:0) + Coenzyme A
DG(i-22:0/14:0/0:0) + Lauroyl-CoA => TG(i-22:0/14:0/12:0) + Coenzyme A
DG(i-22:0/14:0/0:0) + Tridecanoyl-CoA => TG(i-22:0/14:0/13:0) + Coenzyme A
DG(i-22:0/14:0/0:0) + Tetradecanoyl-CoA  => TG(i-22:0/14:0/14:0) + Coenzyme A
DG(i-22:0/14:0/0:0) + Pentadecanoyl-CoA => TG(i-22:0/14:0/15:0) + Coenzyme A
DG(i-22:0/14:0/0:0) + Palmityl-CoA => TG(i-22:0/14:0/16:0) + Coenzyme A
DG(i-22:0/14:0/0:0) + Heptadecanoyl-CoA => TG(i-22:0/14:0/17:0) + Coenzyme A
DG(i-22:0/14:0/0:0) + Stearoyl-CoA => TG(i-22:0/14:0/18:0) + Coenzyme A
DG(i-22:0/14:0/0:0) + Nonadecanoyl-CoA => TG(i-22:0/14:0/19:0) + Coenzyme A
DG(i-22:0/14:0/0:0) + Eicosanoyl-CoA => TG(i-22:0/14:0/20:0) + Coenzyme A
DG(i-22:0/14:0/0:0) + Heneicosanoyl-CoA => TG(i-22:0/14:0/21:0) + Coenzyme A
DG(i-22:0/14:0/0:0) + Docosanoyl-CoA => TG(i-22:0/14:0/22:0) + Coenzyme A
DG(i-22:0/14:0/0:0) + Octanoyl-CoA => TG(i-22:0/14:0/8:0) + Coenzyme A
DG(i-22:0/14:0/0:0) + Anteisotridecanoyl-CoA => TG(i-22:0/14:0/a-13:0) + Coenzyme A
DG(i-22:0/14:0/0:0) + Anteisopentadecanoyl-CoA => TG(i-22:0/14:0/a-15:0) + Coenzyme A
DG(i-22:0/14:0/0:0) + Anteisoheptadecanoyl-CoA => TG(i-22:0/14:0/a-17:0) + Coenzyme A
DG(i-22:0/14:0/0:0) + Anteisoheneicosanoyl-CoA => TG(i-22:0/14:0/a-21:0) + Coenzyme A
DG(i-22:0/14:0/0:0) + Anteisopentacosanoyl-CoA => TG(i-22:0/14:0/a-25:0) + Coenzyme A
DG(i-22:0/14:0/0:0) + Isododecanoyl-CoA => TG(i-22:0/14:0/i-12:0) + Coenzyme A
DG(i-22:0/14:0/0:0) + Isotridecanoyl-CoA => TG(i-22:0/14:0/i-13:0) + Coenzyme A
DG(i-22:0/14:0/0:0) + Isotetradecanoyl-CoA => TG(i-22:0/14:0/i-14:0) + Coenzyme A
DG(i-22:0/14:0/0:0) + Isopentadecanoyl-CoA => TG(i-22:0/14:0/i-15:0) + Coenzyme A
DG(i-22:0/14:0/0:0) + Isohexadecanoyl-CoA => TG(i-22:0/14:0/i-16:0) + Coenzyme A
DG(i-22:0/14:0/0:0) + Isoheptadecanoyl-CoA => TG(i-22:0/14:0/i-17:0) + Coenzyme A
DG(i-22:0/14:0/0:0) + Isooctadecanoyl-CoA => TG(i-22:0/14:0/i-18:0) + Coenzyme A
DG(i-22:0/14:0/0:0) + Isononadecanoyl-CoA => TG(i-22:0/14:0/i-19:0) + Coenzyme A
DG(i-22:0/14:0/0:0) + Isoeicosanoyl-CoA => TG(i-22:0/14:0/i-20:0) + Coenzyme A
DG(i-22:0/14:0/0:0) + Isoheneicosanoyl-CoA => TG(i-22:0/14:0/i-21:0) + Coenzyme A
DG(i-22:0/14:0/0:0) + Isotetracosanoyl-CoA => TG(i-22:0/14:0/i-24:0) + Coenzyme A
DG(i-22:0/15:0/0:0) + Decanoyl-CoA => TG(i-22:0/15:0/10:0) + Coenzyme A
DG(i-22:0/15:0/0:0) + Lauroyl-CoA => TG(i-22:0/15:0/12:0) + Coenzyme A
DG(i-22:0/15:0/0:0) + Tridecanoyl-CoA => TG(i-22:0/15:0/13:0) + Coenzyme A
DG(i-22:0/15:0/0:0) + Tetradecanoyl-CoA  => TG(i-22:0/15:0/14:0) + Coenzyme A
DG(i-22:0/15:0/0:0) + Pentadecanoyl-CoA => TG(i-22:0/15:0/15:0) + Coenzyme A
DG(i-22:0/15:0/0:0) + Palmityl-CoA => TG(i-22:0/15:0/16:0) + Coenzyme A
DG(i-22:0/15:0/0:0) + Heptadecanoyl-CoA => TG(i-22:0/15:0/17:0) + Coenzyme A
DG(i-22:0/15:0/0:0) + Stearoyl-CoA => TG(i-22:0/15:0/18:0) + Coenzyme A
DG(i-22:0/15:0/0:0) + Nonadecanoyl-CoA => TG(i-22:0/15:0/19:0) + Coenzyme A
DG(i-22:0/15:0/0:0) + Eicosanoyl-CoA => TG(i-22:0/15:0/20:0) + Coenzyme A
DG(i-22:0/15:0/0:0) + Heneicosanoyl-CoA => TG(i-22:0/15:0/21:0) + Coenzyme A
DG(i-22:0/15:0/0:0) + Docosanoyl-CoA => TG(i-22:0/15:0/22:0) + Coenzyme A
DG(i-22:0/15:0/0:0) + Octanoyl-CoA => TG(i-22:0/15:0/8:0) + Coenzyme A
DG(i-22:0/15:0/0:0) + Anteisotridecanoyl-CoA => TG(i-22:0/15:0/a-13:0) + Coenzyme A
DG(i-22:0/15:0/0:0) + Anteisopentadecanoyl-CoA => TG(i-22:0/15:0/a-15:0) + Coenzyme A
DG(i-22:0/15:0/0:0) + Anteisoheptadecanoyl-CoA => TG(i-22:0/15:0/a-17:0) + Coenzyme A
DG(i-22:0/15:0/0:0) + Anteisoheneicosanoyl-CoA => TG(i-22:0/15:0/a-21:0) + Coenzyme A
DG(i-22:0/15:0/0:0) + Anteisopentacosanoyl-CoA => TG(i-22:0/15:0/a-25:0) + Coenzyme A
DG(i-22:0/15:0/0:0) + Isododecanoyl-CoA => TG(i-22:0/15:0/i-12:0) + Coenzyme A
DG(i-22:0/15:0/0:0) + Isotridecanoyl-CoA => TG(i-22:0/15:0/i-13:0) + Coenzyme A
DG(i-22:0/15:0/0:0) + Isotetradecanoyl-CoA => TG(i-22:0/15:0/i-14:0) + Coenzyme A
DG(i-22:0/15:0/0:0) + Isopentadecanoyl-CoA => TG(i-22:0/15:0/i-15:0) + Coenzyme A
DG(i-22:0/15:0/0:0) + Isohexadecanoyl-CoA => TG(i-22:0/15:0/i-16:0) + Coenzyme A
DG(i-22:0/15:0/0:0) + Isoheptadecanoyl-CoA => TG(i-22:0/15:0/i-17:0) + Coenzyme A
DG(i-22:0/15:0/0:0) + Isooctadecanoyl-CoA => TG(i-22:0/15:0/i-18:0) + Coenzyme A
DG(i-22:0/15:0/0:0) + Isononadecanoyl-CoA => TG(i-22:0/15:0/i-19:0) + Coenzyme A
DG(i-22:0/15:0/0:0) + Isoeicosanoyl-CoA => TG(i-22:0/15:0/i-20:0) + Coenzyme A
DG(i-22:0/15:0/0:0) + Isoheneicosanoyl-CoA => TG(i-22:0/15:0/i-21:0) + Coenzyme A
DG(i-22:0/15:0/0:0) + Isotetracosanoyl-CoA => TG(i-22:0/15:0/i-24:0) + Coenzyme A
DG(i-22:0/16:0/0:0) + Decanoyl-CoA => TG(i-22:0/16:0/10:0) + Coenzyme A
DG(i-22:0/16:0/0:0) + Lauroyl-CoA => TG(i-22:0/16:0/12:0) + Coenzyme A
DG(i-22:0/16:0/0:0) + Tridecanoyl-CoA => TG(i-22:0/16:0/13:0) + Coenzyme A
DG(i-22:0/16:0/0:0) + Tetradecanoyl-CoA  => TG(i-22:0/16:0/14:0) + Coenzyme A
DG(i-22:0/16:0/0:0) + Pentadecanoyl-CoA => TG(i-22:0/16:0/15:0) + Coenzyme A
DG(i-22:0/16:0/0:0) + Palmityl-CoA => TG(i-22:0/16:0/16:0) + Coenzyme A
DG(i-22:0/16:0/0:0) + Heptadecanoyl-CoA => TG(i-22:0/16:0/17:0) + Coenzyme A
DG(i-22:0/16:0/0:0) + Stearoyl-CoA => TG(i-22:0/16:0/18:0) + Coenzyme A
DG(i-22:0/16:0/0:0) + Nonadecanoyl-CoA => TG(i-22:0/16:0/19:0) + Coenzyme A
DG(i-22:0/16:0/0:0) + Eicosanoyl-CoA => TG(i-22:0/16:0/20:0) + Coenzyme A
DG(i-22:0/16:0/0:0) + Heneicosanoyl-CoA => TG(i-22:0/16:0/21:0) + Coenzyme A
DG(i-22:0/16:0/0:0) + Docosanoyl-CoA => TG(i-22:0/16:0/22:0) + Coenzyme A
DG(i-22:0/16:0/0:0) + Octanoyl-CoA => TG(i-22:0/16:0/8:0) + Coenzyme A
DG(i-22:0/16:0/0:0) + Anteisotridecanoyl-CoA => TG(i-22:0/16:0/a-13:0) + Coenzyme A
DG(i-22:0/16:0/0:0) + Anteisopentadecanoyl-CoA => TG(i-22:0/16:0/a-15:0) + Coenzyme A
DG(i-22:0/16:0/0:0) + Anteisoheptadecanoyl-CoA => TG(i-22:0/16:0/a-17:0) + Coenzyme A
DG(i-22:0/16:0/0:0) + Anteisoheneicosanoyl-CoA => TG(i-22:0/16:0/a-21:0) + Coenzyme A
DG(i-22:0/16:0/0:0) + Anteisopentacosanoyl-CoA => TG(i-22:0/16:0/a-25:0) + Coenzyme A
DG(i-22:0/16:0/0:0) + Isododecanoyl-CoA => TG(i-22:0/16:0/i-12:0) + Coenzyme A
DG(i-22:0/16:0/0:0) + Isotridecanoyl-CoA => TG(i-22:0/16:0/i-13:0) + Coenzyme A
DG(i-22:0/16:0/0:0) + Isotetradecanoyl-CoA => TG(i-22:0/16:0/i-14:0) + Coenzyme A
DG(i-22:0/16:0/0:0) + Isopentadecanoyl-CoA => TG(i-22:0/16:0/i-15:0) + Coenzyme A
DG(i-22:0/16:0/0:0) + Isohexadecanoyl-CoA => TG(i-22:0/16:0/i-16:0) + Coenzyme A
DG(i-22:0/16:0/0:0) + Isoheptadecanoyl-CoA => TG(i-22:0/16:0/i-17:0) + Coenzyme A
DG(i-22:0/16:0/0:0) + Isooctadecanoyl-CoA => TG(i-22:0/16:0/i-18:0) + Coenzyme A
DG(i-22:0/16:0/0:0) + Isononadecanoyl-CoA => TG(i-22:0/16:0/i-19:0) + Coenzyme A
DG(i-22:0/16:0/0:0) + Isoeicosanoyl-CoA => TG(i-22:0/16:0/i-20:0) + Coenzyme A
DG(i-22:0/16:0/0:0) + Isoheneicosanoyl-CoA => TG(i-22:0/16:0/i-21:0) + Coenzyme A
DG(i-22:0/16:0/0:0) + Isotetracosanoyl-CoA => TG(i-22:0/16:0/i-24:0) + Coenzyme A
DG(i-22:0/17:0/0:0) + Decanoyl-CoA => TG(i-22:0/17:0/10:0) + Coenzyme A
DG(i-22:0/17:0/0:0) + Lauroyl-CoA => TG(i-22:0/17:0/12:0) + Coenzyme A
DG(i-22:0/17:0/0:0) + Tridecanoyl-CoA => TG(i-22:0/17:0/13:0) + Coenzyme A
DG(i-22:0/17:0/0:0) + Tetradecanoyl-CoA  => TG(i-22:0/17:0/14:0) + Coenzyme A
DG(i-22:0/17:0/0:0) + Pentadecanoyl-CoA => TG(i-22:0/17:0/15:0) + Coenzyme A
DG(i-22:0/17:0/0:0) + Palmityl-CoA => TG(i-22:0/17:0/16:0) + Coenzyme A
DG(i-22:0/17:0/0:0) + Heptadecanoyl-CoA => TG(i-22:0/17:0/17:0) + Coenzyme A
DG(i-22:0/17:0/0:0) + Stearoyl-CoA => TG(i-22:0/17:0/18:0) + Coenzyme A
DG(i-22:0/17:0/0:0) + Nonadecanoyl-CoA => TG(i-22:0/17:0/19:0) + Coenzyme A
DG(i-22:0/17:0/0:0) + Eicosanoyl-CoA => TG(i-22:0/17:0/20:0) + Coenzyme A
DG(i-22:0/17:0/0:0) + Heneicosanoyl-CoA => TG(i-22:0/17:0/21:0) + Coenzyme A
DG(i-22:0/17:0/0:0) + Docosanoyl-CoA => TG(i-22:0/17:0/22:0) + Coenzyme A
DG(i-22:0/17:0/0:0) + Octanoyl-CoA => TG(i-22:0/17:0/8:0) + Coenzyme A
DG(i-22:0/17:0/0:0) + Anteisotridecanoyl-CoA => TG(i-22:0/17:0/a-13:0) + Coenzyme A
DG(i-22:0/17:0/0:0) + Anteisopentadecanoyl-CoA => TG(i-22:0/17:0/a-15:0) + Coenzyme A
DG(i-22:0/17:0/0:0) + Anteisoheptadecanoyl-CoA => TG(i-22:0/17:0/a-17:0) + Coenzyme A
DG(i-22:0/17:0/0:0) + Anteisoheneicosanoyl-CoA => TG(i-22:0/17:0/a-21:0) + Coenzyme A
DG(i-22:0/17:0/0:0) + Anteisopentacosanoyl-CoA => TG(i-22:0/17:0/a-25:0) + Coenzyme A
DG(i-22:0/17:0/0:0) + Isododecanoyl-CoA => TG(i-22:0/17:0/i-12:0) + Coenzyme A
DG(i-22:0/17:0/0:0) + Isotridecanoyl-CoA => TG(i-22:0/17:0/i-13:0) + Coenzyme A
DG(i-22:0/17:0/0:0) + Isotetradecanoyl-CoA => TG(i-22:0/17:0/i-14:0) + Coenzyme A
DG(i-22:0/17:0/0:0) + Isopentadecanoyl-CoA => TG(i-22:0/17:0/i-15:0) + Coenzyme A
DG(i-22:0/17:0/0:0) + Isohexadecanoyl-CoA => TG(i-22:0/17:0/i-16:0) + Coenzyme A
DG(i-22:0/17:0/0:0) + Isoheptadecanoyl-CoA => TG(i-22:0/17:0/i-17:0) + Coenzyme A
DG(i-22:0/17:0/0:0) + Isooctadecanoyl-CoA => TG(i-22:0/17:0/i-18:0) + Coenzyme A
DG(i-22:0/17:0/0:0) + Isononadecanoyl-CoA => TG(i-22:0/17:0/i-19:0) + Coenzyme A
DG(i-22:0/17:0/0:0) + Isoeicosanoyl-CoA => TG(i-22:0/17:0/i-20:0) + Coenzyme A
DG(i-22:0/17:0/0:0) + Isoheneicosanoyl-CoA => TG(i-22:0/17:0/i-21:0) + Coenzyme A
DG(i-22:0/17:0/0:0) + Isotetracosanoyl-CoA => TG(i-22:0/17:0/i-24:0) + Coenzyme A
DG(i-22:0/18:0/0:0) + Decanoyl-CoA => TG(i-22:0/18:0/10:0) + Coenzyme A
DG(i-22:0/18:0/0:0) + Lauroyl-CoA => TG(i-22:0/18:0/12:0) + Coenzyme A
DG(i-22:0/18:0/0:0) + Tridecanoyl-CoA => TG(i-22:0/18:0/13:0) + Coenzyme A
DG(i-22:0/18:0/0:0) + Tetradecanoyl-CoA  => TG(i-22:0/18:0/14:0) + Coenzyme A
DG(i-22:0/18:0/0:0) + Pentadecanoyl-CoA => TG(i-22:0/18:0/15:0) + Coenzyme A
DG(i-22:0/18:0/0:0) + Palmityl-CoA => TG(i-22:0/18:0/16:0) + Coenzyme A
DG(i-22:0/18:0/0:0) + Heptadecanoyl-CoA => TG(i-22:0/18:0/17:0) + Coenzyme A
DG(i-22:0/18:0/0:0) + Stearoyl-CoA => TG(i-22:0/18:0/18:0) + Coenzyme A
DG(i-22:0/18:0/0:0) + Nonadecanoyl-CoA => TG(i-22:0/18:0/19:0) + Coenzyme A
DG(i-22:0/18:0/0:0) + Eicosanoyl-CoA => TG(i-22:0/18:0/20:0) + Coenzyme A
DG(i-22:0/18:0/0:0) + Heneicosanoyl-CoA => TG(i-22:0/18:0/21:0) + Coenzyme A
DG(i-22:0/18:0/0:0) + Docosanoyl-CoA => TG(i-22:0/18:0/22:0) + Coenzyme A
DG(i-22:0/18:0/0:0) + Octanoyl-CoA => TG(i-22:0/18:0/8:0) + Coenzyme A
DG(i-22:0/18:0/0:0) + Anteisotridecanoyl-CoA => TG(i-22:0/18:0/a-13:0) + Coenzyme A
DG(i-22:0/18:0/0:0) + Anteisopentadecanoyl-CoA => TG(i-22:0/18:0/a-15:0) + Coenzyme A
DG(i-22:0/18:0/0:0) + Anteisoheptadecanoyl-CoA => TG(i-22:0/18:0/a-17:0) + Coenzyme A
DG(i-22:0/18:0/0:0) + Anteisoheneicosanoyl-CoA => TG(i-22:0/18:0/a-21:0) + Coenzyme A
DG(i-22:0/18:0/0:0) + Anteisopentacosanoyl-CoA => TG(i-22:0/18:0/a-25:0) + Coenzyme A
DG(i-22:0/18:0/0:0) + Isododecanoyl-CoA => TG(i-22:0/18:0/i-12:0) + Coenzyme A
DG(i-22:0/18:0/0:0) + Isotridecanoyl-CoA => TG(i-22:0/18:0/i-13:0) + Coenzyme A
DG(i-22:0/18:0/0:0) + Isotetradecanoyl-CoA => TG(i-22:0/18:0/i-14:0) + Coenzyme A
DG(i-22:0/18:0/0:0) + Isopentadecanoyl-CoA => TG(i-22:0/18:0/i-15:0) + Coenzyme A
DG(i-22:0/18:0/0:0) + Isohexadecanoyl-CoA => TG(i-22:0/18:0/i-16:0) + Coenzyme A
DG(i-22:0/18:0/0:0) + Isoheptadecanoyl-CoA => TG(i-22:0/18:0/i-17:0) + Coenzyme A
DG(i-22:0/18:0/0:0) + Isooctadecanoyl-CoA => TG(i-22:0/18:0/i-18:0) + Coenzyme A
DG(i-22:0/18:0/0:0) + Isononadecanoyl-CoA => TG(i-22:0/18:0/i-19:0) + Coenzyme A
DG(i-22:0/18:0/0:0) + Isoeicosanoyl-CoA => TG(i-22:0/18:0/i-20:0) + Coenzyme A
DG(i-22:0/18:0/0:0) + Isoheneicosanoyl-CoA => TG(i-22:0/18:0/i-21:0) + Coenzyme A
DG(i-22:0/18:0/0:0) + Isotetracosanoyl-CoA => TG(i-22:0/18:0/i-24:0) + Coenzyme A
DG(i-22:0/19:0/0:0) + Decanoyl-CoA => TG(i-22:0/19:0/10:0) + Coenzyme A
DG(i-22:0/19:0/0:0) + Lauroyl-CoA => TG(i-22:0/19:0/12:0) + Coenzyme A
DG(i-22:0/19:0/0:0) + Tridecanoyl-CoA => TG(i-22:0/19:0/13:0) + Coenzyme A
DG(i-22:0/19:0/0:0) + Tetradecanoyl-CoA  => TG(i-22:0/19:0/14:0) + Coenzyme A
DG(i-22:0/19:0/0:0) + Pentadecanoyl-CoA => TG(i-22:0/19:0/15:0) + Coenzyme A
DG(i-22:0/19:0/0:0) + Palmityl-CoA => TG(i-22:0/19:0/16:0) + Coenzyme A
DG(i-22:0/19:0/0:0) + Heptadecanoyl-CoA => TG(i-22:0/19:0/17:0) + Coenzyme A
DG(i-22:0/19:0/0:0) + Stearoyl-CoA => TG(i-22:0/19:0/18:0) + Coenzyme A
DG(i-22:0/19:0/0:0) + Nonadecanoyl-CoA => TG(i-22:0/19:0/19:0) + Coenzyme A
DG(i-22:0/19:0/0:0) + Eicosanoyl-CoA => TG(i-22:0/19:0/20:0) + Coenzyme A
DG(i-22:0/19:0/0:0) + Heneicosanoyl-CoA => TG(i-22:0/19:0/21:0) + Coenzyme A
DG(i-22:0/19:0/0:0) + Docosanoyl-CoA => TG(i-22:0/19:0/22:0) + Coenzyme A
DG(i-22:0/19:0/0:0) + Octanoyl-CoA => TG(i-22:0/19:0/8:0) + Coenzyme A
DG(i-22:0/19:0/0:0) + Anteisotridecanoyl-CoA => TG(i-22:0/19:0/a-13:0) + Coenzyme A
DG(i-22:0/19:0/0:0) + Anteisopentadecanoyl-CoA => TG(i-22:0/19:0/a-15:0) + Coenzyme A
DG(i-22:0/19:0/0:0) + Anteisoheptadecanoyl-CoA => TG(i-22:0/19:0/a-17:0) + Coenzyme A
DG(i-22:0/19:0/0:0) + Anteisoheneicosanoyl-CoA => TG(i-22:0/19:0/a-21:0) + Coenzyme A
DG(i-22:0/19:0/0:0) + Anteisopentacosanoyl-CoA => TG(i-22:0/19:0/a-25:0) + Coenzyme A
DG(i-22:0/19:0/0:0) + Isododecanoyl-CoA => TG(i-22:0/19:0/i-12:0) + Coenzyme A
DG(i-22:0/19:0/0:0) + Isotridecanoyl-CoA => TG(i-22:0/19:0/i-13:0) + Coenzyme A
DG(i-22:0/19:0/0:0) + Isotetradecanoyl-CoA => TG(i-22:0/19:0/i-14:0) + Coenzyme A
DG(i-22:0/19:0/0:0) + Isopentadecanoyl-CoA => TG(i-22:0/19:0/i-15:0) + Coenzyme A
DG(i-22:0/19:0/0:0) + Isohexadecanoyl-CoA => TG(i-22:0/19:0/i-16:0) + Coenzyme A
DG(i-22:0/19:0/0:0) + Isoheptadecanoyl-CoA => TG(i-22:0/19:0/i-17:0) + Coenzyme A
DG(i-22:0/19:0/0:0) + Isooctadecanoyl-CoA => TG(i-22:0/19:0/i-18:0) + Coenzyme A
DG(i-22:0/19:0/0:0) + Isononadecanoyl-CoA => TG(i-22:0/19:0/i-19:0) + Coenzyme A
DG(i-22:0/19:0/0:0) + Isoeicosanoyl-CoA => TG(i-22:0/19:0/i-20:0) + Coenzyme A
DG(i-22:0/19:0/0:0) + Isoheneicosanoyl-CoA => TG(i-22:0/19:0/i-21:0) + Coenzyme A
DG(i-22:0/19:0/0:0) + Isotetracosanoyl-CoA => TG(i-22:0/19:0/i-24:0) + Coenzyme A
DG(i-22:0/20:0/0:0) + Decanoyl-CoA => TG(i-22:0/20:0/10:0) + Coenzyme A
DG(i-22:0/20:0/0:0) + Lauroyl-CoA => TG(i-22:0/20:0/12:0) + Coenzyme A
DG(i-22:0/20:0/0:0) + Tridecanoyl-CoA => TG(i-22:0/20:0/13:0) + Coenzyme A
DG(i-22:0/20:0/0:0) + Tetradecanoyl-CoA  => TG(i-22:0/20:0/14:0) + Coenzyme A
DG(i-22:0/20:0/0:0) + Pentadecanoyl-CoA => TG(i-22:0/20:0/15:0) + Coenzyme A
DG(i-22:0/20:0/0:0) + Palmityl-CoA => TG(i-22:0/20:0/16:0) + Coenzyme A
DG(i-22:0/20:0/0:0) + Heptadecanoyl-CoA => TG(i-22:0/20:0/17:0) + Coenzyme A
DG(i-22:0/20:0/0:0) + Stearoyl-CoA => TG(i-22:0/20:0/18:0) + Coenzyme A
DG(i-22:0/20:0/0:0) + Nonadecanoyl-CoA => TG(i-22:0/20:0/19:0) + Coenzyme A
DG(i-22:0/20:0/0:0) + Eicosanoyl-CoA => TG(i-22:0/20:0/20:0) + Coenzyme A
DG(i-22:0/20:0/0:0) + Heneicosanoyl-CoA => TG(i-22:0/20:0/21:0) + Coenzyme A
DG(i-22:0/20:0/0:0) + Docosanoyl-CoA => TG(i-22:0/20:0/22:0) + Coenzyme A
DG(i-22:0/20:0/0:0) + Octanoyl-CoA => TG(i-22:0/20:0/8:0) + Coenzyme A
DG(i-22:0/20:0/0:0) + Anteisotridecanoyl-CoA => TG(i-22:0/20:0/a-13:0) + Coenzyme A
DG(i-22:0/20:0/0:0) + Anteisopentadecanoyl-CoA => TG(i-22:0/20:0/a-15:0) + Coenzyme A
DG(i-22:0/20:0/0:0) + Anteisoheptadecanoyl-CoA => TG(i-22:0/20:0/a-17:0) + Coenzyme A
DG(i-22:0/20:0/0:0) + Anteisoheneicosanoyl-CoA => TG(i-22:0/20:0/a-21:0) + Coenzyme A
DG(i-22:0/20:0/0:0) + Anteisopentacosanoyl-CoA => TG(i-22:0/20:0/a-25:0) + Coenzyme A
DG(i-22:0/20:0/0:0) + Isododecanoyl-CoA => TG(i-22:0/20:0/i-12:0) + Coenzyme A
DG(i-22:0/20:0/0:0) + Isotridecanoyl-CoA => TG(i-22:0/20:0/i-13:0) + Coenzyme A
DG(i-22:0/20:0/0:0) + Isotetradecanoyl-CoA => TG(i-22:0/20:0/i-14:0) + Coenzyme A
DG(i-22:0/20:0/0:0) + Isopentadecanoyl-CoA => TG(i-22:0/20:0/i-15:0) + Coenzyme A
DG(i-22:0/20:0/0:0) + Isohexadecanoyl-CoA => TG(i-22:0/20:0/i-16:0) + Coenzyme A
DG(i-22:0/20:0/0:0) + Isoheptadecanoyl-CoA => TG(i-22:0/20:0/i-17:0) + Coenzyme A
DG(i-22:0/20:0/0:0) + Isooctadecanoyl-CoA => TG(i-22:0/20:0/i-18:0) + Coenzyme A
DG(i-22:0/20:0/0:0) + Isononadecanoyl-CoA => TG(i-22:0/20:0/i-19:0) + Coenzyme A
DG(i-22:0/20:0/0:0) + Isoeicosanoyl-CoA => TG(i-22:0/20:0/i-20:0) + Coenzyme A
DG(i-22:0/20:0/0:0) + Isoheneicosanoyl-CoA => TG(i-22:0/20:0/i-21:0) + Coenzyme A
DG(i-22:0/20:0/0:0) + Isotetracosanoyl-CoA => TG(i-22:0/20:0/i-24:0) + Coenzyme A
DG(i-22:0/21:0/0:0) + Decanoyl-CoA => TG(i-22:0/21:0/10:0) + Coenzyme A
DG(i-22:0/21:0/0:0) + Lauroyl-CoA => TG(i-22:0/21:0/12:0) + Coenzyme A
DG(i-22:0/21:0/0:0) + Tridecanoyl-CoA => TG(i-22:0/21:0/13:0) + Coenzyme A
DG(i-22:0/21:0/0:0) + Tetradecanoyl-CoA  => TG(i-22:0/21:0/14:0) + Coenzyme A
DG(i-22:0/21:0/0:0) + Pentadecanoyl-CoA => TG(i-22:0/21:0/15:0) + Coenzyme A
DG(i-22:0/21:0/0:0) + Palmityl-CoA => TG(i-22:0/21:0/16:0) + Coenzyme A
DG(i-22:0/21:0/0:0) + Heptadecanoyl-CoA => TG(i-22:0/21:0/17:0) + Coenzyme A
DG(i-22:0/21:0/0:0) + Stearoyl-CoA => TG(i-22:0/21:0/18:0) + Coenzyme A
DG(i-22:0/21:0/0:0) + Nonadecanoyl-CoA => TG(i-22:0/21:0/19:0) + Coenzyme A
DG(i-22:0/21:0/0:0) + Eicosanoyl-CoA => TG(i-22:0/21:0/20:0) + Coenzyme A
DG(i-22:0/21:0/0:0) + Heneicosanoyl-CoA => TG(i-22:0/21:0/21:0) + Coenzyme A
DG(i-22:0/21:0/0:0) + Docosanoyl-CoA => TG(i-22:0/21:0/22:0) + Coenzyme A
DG(i-22:0/21:0/0:0) + Octanoyl-CoA => TG(i-22:0/21:0/8:0) + Coenzyme A
DG(i-22:0/21:0/0:0) + Anteisotridecanoyl-CoA => TG(i-22:0/21:0/a-13:0) + Coenzyme A
DG(i-22:0/21:0/0:0) + Anteisopentadecanoyl-CoA => TG(i-22:0/21:0/a-15:0) + Coenzyme A
DG(i-22:0/21:0/0:0) + Anteisoheptadecanoyl-CoA => TG(i-22:0/21:0/a-17:0) + Coenzyme A
DG(i-22:0/21:0/0:0) + Anteisoheneicosanoyl-CoA => TG(i-22:0/21:0/a-21:0) + Coenzyme A
DG(i-22:0/21:0/0:0) + Anteisopentacosanoyl-CoA => TG(i-22:0/21:0/a-25:0) + Coenzyme A
DG(i-22:0/21:0/0:0) + Isododecanoyl-CoA => TG(i-22:0/21:0/i-12:0) + Coenzyme A
DG(i-22:0/21:0/0:0) + Isotridecanoyl-CoA => TG(i-22:0/21:0/i-13:0) + Coenzyme A
DG(i-22:0/21:0/0:0) + Isotetradecanoyl-CoA => TG(i-22:0/21:0/i-14:0) + Coenzyme A
DG(i-22:0/21:0/0:0) + Isopentadecanoyl-CoA => TG(i-22:0/21:0/i-15:0) + Coenzyme A
DG(i-22:0/21:0/0:0) + Isohexadecanoyl-CoA => TG(i-22:0/21:0/i-16:0) + Coenzyme A
DG(i-22:0/21:0/0:0) + Isoheptadecanoyl-CoA => TG(i-22:0/21:0/i-17:0) + Coenzyme A
DG(i-22:0/21:0/0:0) + Isooctadecanoyl-CoA => TG(i-22:0/21:0/i-18:0) + Coenzyme A
DG(i-22:0/21:0/0:0) + Isononadecanoyl-CoA => TG(i-22:0/21:0/i-19:0) + Coenzyme A
DG(i-22:0/21:0/0:0) + Isoeicosanoyl-CoA => TG(i-22:0/21:0/i-20:0) + Coenzyme A
DG(i-22:0/21:0/0:0) + Isoheneicosanoyl-CoA => TG(i-22:0/21:0/i-21:0) + Coenzyme A
DG(i-22:0/21:0/0:0) + Isotetracosanoyl-CoA => TG(i-22:0/21:0/i-24:0) + Coenzyme A
DG(i-22:0/22:0/0:0) + Decanoyl-CoA => TG(i-22:0/22:0/10:0) + Coenzyme A
DG(i-22:0/22:0/0:0) + Lauroyl-CoA => TG(i-22:0/22:0/12:0) + Coenzyme A
DG(i-22:0/22:0/0:0) + Tridecanoyl-CoA => TG(i-22:0/22:0/13:0) + Coenzyme A
DG(i-22:0/22:0/0:0) + Tetradecanoyl-CoA  => TG(i-22:0/22:0/14:0) + Coenzyme A
DG(i-22:0/22:0/0:0) + Pentadecanoyl-CoA => TG(i-22:0/22:0/15:0) + Coenzyme A
DG(i-22:0/22:0/0:0) + Palmityl-CoA => TG(i-22:0/22:0/16:0) + Coenzyme A
DG(i-22:0/22:0/0:0) + Heptadecanoyl-CoA => TG(i-22:0/22:0/17:0) + Coenzyme A